55583.0 (lanl/friendlyNets): D-Glutamine and D-glutamate metabolism
Organism: Dehalobacter restrictus
3 reactions and 3 genes.
The model file names no subsystems; reactions are grouped by the subsystem or pathway that their identifiers have in BiGG, VMH, KEGG or MetaCyc, so a group may be only a fragment of its pathway.

reaction | equation | compartment | EC | gene rule | PMID
UDP-N-acetylmuramate:L-alanine ligase (ADP-forming) | UDP-MurNAc + ATP + L-Alanine => UDP-N-acetylmuramoyl-L-alanine + ADP + Phosphate + H+ | cytosol | 6.3.2.8 | WP_025205215.1 | -
UDP-N-acetylmuramoyl-L-alanine:D-glutamate ligase(ADP-forming) | D-Glutamate + ATP + UDP-N-acetylmuramoyl-L-alanine => UDP-N-acetylmuramoyl-L-alanyl-D-glutamate + ADP + Phosphate + H+ | cytosol | 6.3.2.9 | WP_158208473.1 | -
glutamate racemase | L-Glutamate <=> D-Glutamate | cytosol | 5.1.1.3 | WP_019226015.1 | -

Genes: WP_025205215.1, WP_158208473.1, WP_019226015.1